One subsystem of AGORA2 Escherichia coli DEC1C, a genome-scale metabolic model of Escherichia coli DEC1C, version 2.01: 11 reactions and 10 genes.

- H2O + 1-phosphatidyl-1D-myo-inositol 3,4-bisphosphate(5-) -> 1-phosphatidyl-1D-myo-inositol 3-phosphate(3-) + phosphate in the cytosol. 1-Phosphatidyl-1D-Myo-Inositol-3, 4-Bisphosphate 4-Phosphohydrolase (EC 3.1.3.66), encoded by BC57_RS00675.
- H2O + 1-phosphatidyl-1D-myo-inositol 3,4-bisphosphate(5-) -> 1-phosphatidyl-1D-myo-inositol 4-phosphate(3-) + phosphate in the cytosol. Phosphatidylinositol-3, 4, 5-Trisphosphate 3-Phosphatase (EC 3.1.3.67), encoded by WP_000106817.1.
- ATP + 1-phosphatidyl-1D-myo-inositol 4-phosphate(3-) <-> ADP + H+ + phosphatidylinositol 4,5-bisphosphate in the cytosol. ATP:1-phosphatidyl-1D-myo-inositol-4-phosphate 5-phosphotransferase, encoded by WP_000193393.1 or WP_000818618.1.
- H2O + 1-phosphatidyl-1D-myo-inositol 3,4,5-trisphosphate(7-) <-> phosphatidylinositol 4,5-bisphosphate + phosphate in the cytosol. Phosphatidylinositol-3,4,5-trisphosphate 3-phosphohydrolase, encoded by WP_000491487.1.
- H2O + 1D-myo-Inositol 1,3-bisphosphate -> 1D-myo-inositol 1-phosphate(2-) + phosphate in the cytosol. Inositol-1, 3-Bisphosphate 3-Phosphatase (EC 3.1.3.64), encoded by WP_000106817.1.
- H2O + 1D-myo-inositol 1-phosphate(2-) -> myo-inositol + phosphate in the cytosol. Myo-Inositol 1-Phosphatase (EC 3.1.3.25), encoded by BC57_RS10005.
- ATP + 1D-myo-inositol 1,4,5-trisphosphate(6-) -> ADP + H+ + 1D-myo-inositol 1,3,4,5-tetrakisphosphate(8-) in the cytosol. Inositol-1, 4, 5-Trisphosphate 3-Kinase, encoded by BC57_RS19100 or WP_000570553.1.
- H2O + 1D-myo-Inositol 3,4-bisphosphate -> 1D-myo-inositol 3-phosphate(2-) + phosphate in the cytosol. Inositol-3, 4-Bisphosphate 4-Phosphatase (EC 3.1.3.66), encoded by BC57_RS00675.
- H2O + 1D-myo-inositol 3-phosphate(2-) -> myo-inositol + phosphate in the cytosol. Myo-Inositol 3-Phosphatase (EC 3.1.3.25), encoded by BC57_RS10005.
- H2O + 1D-myo-inositol 4-phosphate(2-) -> myo-inositol + phosphate in the cytosol. Myo-Inositol 4-Phosphatase (EC 3.1.3.25), encoded by BC57_RS10005.
- H2O + myo-inositol hexakisphosphate(12-) <-> myo-inositol 1,3,4,5,6-pentakisphosphate(10-) + phosphate in the cytosol. myo-Inositol-hexakisphosphate 6-phosphohydrolase, encoded by WP_001132955.1 or BC57_RS00100.

Genes: BC57_RS00675, WP_000106817.1, BC57_RS19100, WP_000570553.1, BC57_RS10005, WP_001132955.1, BC57_RS00100, WP_000491487.1, WP_000193393.1, WP_000818618.1

Subsystem: Inositol phosphate metabolism